Estrogen metabolism in Homo sapiens
Subsystem of blankName (saracardoso/Metabolic_Models), a genome-scale metabolic model of Homo sapiens. It holds 62 reactions and 71 genes.

1. MAR02029, EC 1.14.14.1
   2 H+ + O2 + testosterone → 19-hydroxytestosterone + H2O  (cytosol)
   Genes: CYP3A43 or CYP2D6 or CYP3A5 or CYP2C18 or CYP2E1 or CYP2J2 or CYP19A1 or CYP1B1 or CYP2C9 or CYP2C8 or CYP1A1 or CYP1A2 or CYP4B1 or CYP2U1 or CYP3A4 or CYP3A7 or CYP2C19 or CYP2S1 or CYP4F11 or CYP4Z1 or CYP4F12 or CYP4X1 or CYP4F8 or CYP2B6 or CYP2F1 or CYP2A13 or CYP2A7 or CYP2A6 or CYP3A7-CYP3A51P

2. MAR02030, EC 1.14.14.1
   19-hydroxytestosterone + 2 H+ + O2 → 19-oxo-testosterone + 2 H2O  (cytosol)
   Genes: CYP3A43 or CYP2D6 or CYP3A5 or CYP2C18 or CYP2E1 or CYP2J2 or CYP19A1 or CYP1B1 or CYP2C9 or CYP2C8 or CYP1A1 or CYP1A2 or CYP4B1 or CYP2U1 or CYP3A4 or CYP3A7 or CYP2C19 or CYP2S1 or CYP4F11 or CYP4Z1 or CYP4F12 or CYP4X1 or CYP4F8 or CYP2B6 or CYP2F1 or CYP2A13 or CYP2A7 or CYP2A6 or CYP3A7-CYP3A51P Closed in the default model.

3. MAR02031, EC 1.14.14.1
   19-oxo-testosterone + NADPH + O2 → estradiol-17beta + formate + H2O + NADP+  (cytosol)
   Genes: CYP3A43 or CYP2D6 or CYP3A5 or CYP2C18 or CYP2E1 or CYP2J2 or CYP19A1 or CYP1B1 or CYP2C9 or CYP2C8 or CYP1A1 or CYP1A2 or CYP4B1 or CYP2U1 or CYP3A4 or CYP3A7 or CYP2C19 or CYP2S1 or CYP4F11 or CYP4Z1 or CYP4F12 or CYP4X1 or CYP4F8 or CYP2B6 or CYP2F1 or CYP2A13 or CYP2A7 or CYP2A6 or CYP3A7-CYP3A51P
   MetaNetX MNXR135211 Closed in the default model.

4. MAR02042, EC 1.14.14.1
   estradiol-17beta + H+ + NADPH + O2 → 2-hydroxyestradiol-17beta + H2O + NADP+  (cytosol)
   Genes: CYP3A43 or CYP2D6 or CYP3A5 or CYP2C18 or CYP2E1 or CYP2J2 or CYP19A1 or CYP1B1 or CYP2C9 or CYP2C8 or CYP1A1 or CYP1A2 or CYP4B1 or CYP2U1 or CYP3A4 or CYP3A7 or CYP2C19 or CYP2S1 or CYP4F11 or CYP4Z1 or CYP4F12 or CYP4X1 or CYP4F8 or CYP2B6 or CYP2F1 or CYP2A13 or CYP2A7 or CYP2A6
   Evidence: PMID 9380738
   KEGG R03090; MetaNetX MNXR103767

5. MAR02044, EC 2.1.1.6
   2-hydroxy-3-methoxy-17beta-estradiol + H+ + SAH ⇌ 2-hydroxyestradiol-17beta + SAM  (cytosol)
   Genes: COMT or LRRC51 or TOMT
   Evidence: PMID 9380738, 11559542, 9380738, 11559542, 11559542, 9380738, 9380738, 11559542
   KEGG R04764; MetaNetX MNXR103524

6. MAR02045, EC 2.1.1.6
   2-hydroxyestradiol-17beta + SAM ⇌ 2-methoxyestradiol-17beta + H+ + SAH  (cytosol)
   Genes: COMT or LRRC51 or TOMT
   Evidence: PMID 11559542
   KEGG R04764; MetaNetX MNXR103664

7. MAR02099, EC 1.11.1.7, 1.11.1.8, 1.11.2.2
   17beta-estradiol-2,3-semiquinone + 2 H2O ⇌ 2-hydroxyestradiol-17beta + H+ + H2O2  (cytosol)
   Genes: MPO or TPO or PRDX6 or EPX or LPO

8. MAR02046, EC 1.14.13.67
   estradiol-17beta + H+ + NADPH + O2 → 4-hydroxy-17beta-estradiol + H2O + NADP+  (cytosol)
   Genes: CYP3A4
   Evidence: PMID 1449532, 9380738, 9380738, 1449532, 1449532, 9380738, 9380738, 1449532
   MetaNetX MNXR102261 Closed in the default model.

9. MAR02048, EC 2.1.1.6
   4-hydroxy-17beta-estradiol + SAM ⇌ 4-methoxy-17beta-estradiol + H+ + SAH  (cytosol)
   Genes: COMT or LRRC51 or TOMT
   Evidence: PMID 9380738, 11559542, 11559542, 11559542, 11559542, 9380738, 9380738, 9380738
   MetaNetX MNXR103525

10. MAR02088, EC 1.11.1.7, 1.11.1.8, 1.11.2.2
   17beta-estradiol-3,4-semiquinone + 2 H2O ⇌ 4-hydroxy-17beta-estradiol + H2O2  (cytosol)
   Genes: MPO or TPO or PRDX6 or EPX or LPO

11. MAR02032, EC 1.14.14.1
   4-androstene-3,17-dione + 2 H+ + O2 → 19-hydroxyandrostenedione + H2O  (cytosol)
   Genes: CYP3A43 or CYP2D6 or CYP3A5 or CYP2C18 or CYP2E1 or CYP2J2 or CYP19A1 or CYP1B1 or CYP2C9 or CYP2C8 or CYP1A1 or CYP1A2 or CYP4B1 or CYP2U1 or CYP3A4 or CYP3A7 or CYP2C19 or CYP2S1 or CYP4F11 or CYP4Z1 or CYP4F12 or CYP4X1 or CYP4F8 or CYP2B6 or CYP2F1 or CYP2A13 or CYP2A7 or CYP2A6 or CYP3A7-CYP3A51P
   KEGG R04759 Closed in the default model.

12. MAR02033, EC 1.14.14.1
   19-hydroxyandrostenedione + 2 H+ + O2 → 19-oxoandrostenedione + 2 H2O  (cytosol)
   Genes: CYP3A43 or CYP2D6 or CYP3A5 or CYP2C18 or CYP2E1 or CYP2J2 or CYP19A1 or CYP1B1 or CYP2C9 or CYP2C8 or CYP1A1 or CYP1A2 or CYP4B1 or CYP2U1 or CYP3A4 or CYP3A7 or CYP2C19 or CYP2S1 or CYP4F11 or CYP4Z1 or CYP4F12 or CYP4X1 or CYP4F8 or CYP2B6 or CYP2F1 or CYP2A13 or CYP2A7 or CYP2A6 or CYP3A7-CYP3A51P Closed in the default model.

13. MAR02034, EC 1.14.14.1
   19-oxoandrostenedione + NADPH + O2 → estrone + formate + H2O + NADP+  (cytosol)
   Genes: CYP3A43 or CYP2D6 or CYP3A5 or CYP2C18 or CYP2E1 or CYP2J2 or CYP19A1 or CYP1B1 or CYP2C9 or CYP2C8 or CYP1A1 or CYP1A2 or CYP4B1 or CYP2U1 or CYP3A4 or CYP3A7 or CYP2C19 or CYP2S1 or CYP4F11 or CYP4Z1 or CYP4F12 or CYP4X1 or CYP4F8 or CYP2B6 or CYP2F1 or CYP2A13 or CYP2A7 or CYP2A6 or CYP3A7-CYP3A51P
   KEGG R02351; MetaNetX MNXR134312 Closed in the default model.

14. MAR02036, EC 1.1.1.62
   estrone + H+ + NADPH → estradiol-17beta + NADP+  (cytosol)
   Genes: HSD17B6 or HSD17B2 or HSD17B1 or HSD17B7 or HSD17B12 or HSD17B11 or HSD17B8
   Evidence: PMID 19027824
   KEGG R02353; MetaNetX MNXR100715 Closed in the default model.

15. MAR02037, EC 2.8.2.4
   estrone + PAPS → estrone 3-sulfate + H+ + PAP  (cytosol)
   Genes: SULT1E1 or SULT1A1 or SULT1A3
   KEGG R02350; MetaNetX MNXR107457 Closed in the default model.

16. MAR02038, EC 3.1.6.1, 3.1.6.2
   estrone 3-sulfate + H2O → estrone + H+ + sulfate  (cytosol)
   Genes: ARSD or STS or ARSL
   Rhea 31056, 31055; KEGG R03980; MetaNetX MNXR108566

17. MAR02049, EC 1.14.13.67
   estrone + H+ + NADPH + O2 → 4-hydroxyestrone + H2O + NADP+  (cytosol)
   Genes: CYP3A4
   Evidence: PMID 9380738, 1449532, 9380738, 9380738, 9380738, 1449532, 1449532, 1449532
   MetaNetX MNXR103522

18. MAR02052, EC 2.1.1.6
   4-hydroxyestrone + SAM ⇌ 4-methoxyestrone + H+ + SAH  (cytosol)
   Genes: COMT or LRRC51 or TOMT
   Evidence: PMID 9380738, 11559542, 11559542, 11559542, 9380738, 11559542, 9380738, 9380738
   MetaNetX MNXR103526

19. MAR02076, EC 1.11.1.7, 1.11.1.8, 1.11.2.2
   4-hydroxyestrone + H+ + H2O2 ⇌ estrone-3,4-semiquinone + 2 H2O  (cytosol)
   Genes: MPO or TPO or PRDX6 or EPX or LPO

20. MAR02079
   estrone-3,4-semiquinone + O2 → estrone-3,4-quinone + H+ + O2-  (cytosol)
   Evidence: PMID 9380738, 9380738, 9380738
   MetaNetX MNXR103533

21. MAR02083, EC 2.5.1.18
   4-hydroxyestrone-2-S-glutathione ⇌ estrone-3,4-quinone + GSH  (cytosol)
   Genes: MGST1 or GSTO2 or GSTP1 or MGST2 or GSTT2 or GSTZ1 or GSTT2B or GSTM1 or GSTM5 or GSTM3 or MGST3 or GSTO1 or HPGDS or GSTM4 or GSTA4 or GSTA3 or GSTA5 or GSTK1 or GSTM2 or GSTA1 or GSTA2
   Evidence: PMID 9380738, 12119004, 12119004, 12119004, 9380738, 12119004, 9380738, 9380738
   MetaNetX MNXR103550

22. MAR02068, EC 2.5.1.18
   2-hydroxyestrone-1-S-glutathione ⇌ estrone-2,3-quinone + GSH  (cytosol)
   Genes: MGST1 or GSTO2 or GSTP1 or MGST2 or GSTT2 or GSTZ1 or GSTT2B or GSTM1 or GSTM5 or GSTM3 or MGST3 or GSTO1 or HPGDS or GSTM4 or GSTA4 or GSTA3 or GSTA5 or GSTK1 or GSTM2 or GSTA1 or GSTA2
   Evidence: PMID 9380738, 12119004, 12119004, 12119004, 12119004, 9380738, 9380738, 9380738
   MetaNetX MNXR103548

23. MAR02072, EC 2.5.1.18
   2-hydroxyestrone-4-S-glutathione ⇌ estrone-2,3-quinone + GSH  (cytosol)
   Genes: MGST1 or GSTO2 or GSTP1 or MGST2 or GSTT2 or GSTZ1 or GSTT2B or GSTM1 or GSTM5 or GSTM3 or MGST3 or GSTO1 or HPGDS or GSTM4 or GSTA4 or GSTA3 or GSTA5 or GSTK1 or GSTM2 or GSTA1 or GSTA2
   Evidence: PMID 9380738
   MetaNetX MNXR103651

24. MAR02095, EC 2.5.1.18
   17beta-estradiol-3,4-quinone + GSH ⇌ 4-hydroxy-17beta-estradiol-2-S-glutathione  (cytosol)
   Genes: MGST1 or GSTO2 or GSTP1 or MGST2 or GSTT2 or GSTZ1 or GSTT2B or GSTM1 or GSTM5 or GSTM3 or MGST3 or GSTO1 or HPGDS or GSTM4 or GSTA4 or GSTA3 or GSTA5 or GSTK1 or GSTM2 or GSTA1 or GSTA2
   Evidence: PMID 12119004, 9380738, 9380738, 12119004, 9380738, 12119004, 9380738, 12119004
   MetaNetX MNXR103549

25. MAR02106, EC 2.5.1.18
   17beta-estradiol-2,3-quinone + GSH ⇌ 2-hydroxy-17beta-estradiol-4-S-glutathione  (cytosol)
   Genes: MGST1 or GSTO2 or GSTP1 or MGST2 or GSTT2 or GSTZ1 or GSTT2B or GSTM1 or GSTM5 or GSTM3 or MGST3 or GSTO1 or HPGDS or GSTM4 or GSTA4 or GSTA3 or GSTA5 or GSTK1 or GSTM2 or GSTA1 or GSTA2
   Evidence: PMID 9705753
   MetaNetX MNXR103529

26. MAR02110, EC 2.5.1.18
   17beta-estradiol-2,3-quinone + GSH ⇌ 2-hydroxy-17beta-estradiol-1-S-glutathione  (cytosol)
   Genes: MGST1 or GSTO2 or GSTP1 or MGST2 or GSTT2 or GSTZ1 or GSTT2B or GSTM1 or GSTM5 or GSTM3 or MGST3 or GSTO1 or HPGDS or GSTM4 or GSTA4 or GSTA3 or GSTA5 or GSTK1 or GSTM2 or GSTA1 or GSTA2
   Evidence: PMID 9380738
   MetaNetX MNXR103650

27. MAR02053, EC 1.14.14.1
   estrone + H+ + NADPH + O2 → 16alpha-hydroxyestrone + H2O + NADP+  (cytosol)
   Genes: CYP3A43 or CYP2D6 or CYP3A5 or CYP2C18 or CYP2E1 or CYP2J2 or CYP19A1 or CYP1B1 or CYP2C9 or CYP2C8 or CYP1A1 or CYP1A2 or CYP4B1 or CYP2U1 or CYP3A4 or CYP3A7 or CYP2C19 or CYP2S1 or CYP4F11 or CYP4Z1 or CYP4F12 or CYP4X1 or CYP4F8 or CYP2B6 or CYP2F1 or CYP2A13 or CYP2A7 or CYP2A6
   Evidence: PMID 12038704, 10337002
   KEGG R02356; MetaNetX MNXR103638 Closed in the default model.

28. MAR02055, EC 1.14.13.67
   estrone + H+ + NADPH + O2 → 2-hydroxyestrone + H2O + NADP+  (cytosol)
   Genes: CYP3A4
   Evidence: PMID 9380738, 1449532, 9380738, 1449532, 9380738, 1449532, 9380738, 1449532
   KEGG R02355; MetaNetX MNXR103523

29. MAR02058, EC 2.1.1.6
   2-hydroxyestrone + SAM ⇌ 2-methoxyestrone + H+ + SAH  (cytosol)
   Genes: COMT or LRRC51 or TOMT
   Evidence: PMID 11559542, 9380738, 11559542, 9380738, 9380738, 11559542, 11559542, 9380738
   KEGG R04762; MetaNetX MNXR103527

30. MAR02060, EC 2.1.1.6
   2-hydroxy-3-methoxyestrone + H+ + SAH ⇌ 2-hydroxyestrone + SAM  (cytosol)
   Genes: COMT or LRRC51 or TOMT
   Evidence: PMID 9380738, 9380738, 11559542, 11559542, 9380738, 9380738, 11559542, 11559542
   MetaNetX MNXR103528

31. MAR02061, EC 1.11.1.7, 1.11.1.8, 1.11.2.2
   2-hydroxyestrone + H+ + H2O2 ⇌ estrone-2,3-semiquinone + 2 H2O  (cytosol)
   Genes: MPO or TPO or PRDX6 or EPX or LPO

32. MAR02064
   estrone-2,3-semiquinone + O2 → estrone-2,3-quinone + H+ + O2-  (cytosol)
   Evidence: PMID 9380738, 9380738, 9380738
   MetaNetX MNXR103532

33. MAR02043, EC 1.14.14.1
   estradiol-17beta + H+ + NADPH + O2 → 2-hydroxyestradiol-17beta + H2O + NADP+  (endoplasmic reticulum)
   Genes: CYP3A43 or CYP2D6 or CYP3A5 or CYP2C18 or CYP2E1 or CYP2J2 or CYP19A1 or CYP1B1 or CYP2C9 or CYP2C8 or CYP1A1 or CYP1A2 or CYP4B1 or CYP2U1 or CYP3A4 or CYP3A7 or CYP2C19 or CYP2S1 or CYP4F11 or CYP4Z1 or CYP4F12 or CYP4X1 or CYP4F8 or CYP2B6 or CYP2F1 or CYP2A13 or CYP2A7 or CYP2A6
   Evidence: PMID 9380738
   KEGG R03090; MetaNetX MNXR103767

34. MAR02047, EC 1.14.13.67
   estradiol-17beta + H+ + NADPH + O2 → 4-hydroxy-17beta-estradiol + H2O + NADP+  (endoplasmic reticulum)
   Genes: CYP3A4
   Evidence: PMID 1449532, 9380738, 9380738, 1449532, 1449532, 9380738, 9380738, 1449532 Closed in the default model.

35. MAR02051, EC 1.14.13.67
   estrone + H+ + NADPH + O2 → 4-hydroxyestrone + H2O + NADP+  (endoplasmic reticulum)
   Genes: CYP3A4
   Evidence: PMID 9380738, 1449532, 9380738, 9380738, 9380738, 1449532, 1449532, 1449532
   MetaNetX MNXR103522

36. MAR02078, EC 1.11.1.7, 1.11.1.8, 1.11.2.2
   4-hydroxyestrone + H+ + H2O2 ⇌ estrone-3,4-semiquinone + 2 H2O  (endoplasmic reticulum)
   Genes: MPO or TPO or PRDX6 or EPX or LPO

37. MAR02054, EC 1.14.14.1
   estrone + H+ + NADPH + O2 → 16alpha-hydroxyestrone + H2O + NADP+  (endoplasmic reticulum)
   Genes: CYP3A43 or CYP2D6 or CYP3A5 or CYP2C18 or CYP2E1 or CYP2J2 or CYP19A1 or CYP1B1 or CYP2C9 or CYP2C8 or CYP1A1 or CYP1A2 or CYP4B1 or CYP2U1 or CYP3A4 or CYP3A7 or CYP2C19 or CYP2S1 or CYP4F11 or CYP4Z1 or CYP4F12 or CYP4X1 or CYP4F8 or CYP2B6 or CYP2F1 or CYP2A13 or CYP2A7 or CYP2A6
   Evidence: PMID 12038704, 10337002
   KEGG R02356; MetaNetX MNXR103638

38. MAR02057, EC 1.14.13.67
   estrone + H+ + NADPH + O2 → 2-hydroxyestrone + H2O + NADP+  (endoplasmic reticulum)
   Genes: CYP3A4
   Evidence: PMID 9380738, 1449532, 9380738, 1449532, 9380738, 1449532, 9380738, 1449532
   KEGG R02355; MetaNetX MNXR103523

39. MAR02059, EC 2.1.1.6
   2-hydroxyestrone + SAM ⇌ 2-methoxyestrone + H+ + SAH  (endoplasmic reticulum)
   Genes: COMT or LRRC51 or TOMT
   Evidence: PMID 11559542, 9380738, 11559542, 9380738, 9380738, 11559542, 11559542, 9380738
   KEGG R04762; MetaNetX MNXR103527

40. MAR02063, EC 1.11.1.7, 1.11.1.8, 1.11.2.2
   2-hydroxyestrone + H+ + H2O2 ⇌ estrone-2,3-semiquinone + 2 H2O  (endoplasmic reticulum)
   Genes: MPO or TPO or PRDX6 or EPX or LPO

41. MAR02069, EC 2.5.1.18
   2-hydroxyestrone-1-S-glutathione ⇌ estrone-2,3-quinone + GSH  (mitochondria)
   Genes: MGST1 or GSTO2 or GSTP1 or MGST2 or GSTT2 or GSTZ1 or GSTT2B or GSTM1 or GSTM5 or GSTM3 or MGST3 or GSTO1 or HPGDS or GSTM4 or GSTA4 or GSTA3 or GSTA5 or GSTK1 or GSTM2 or GSTA1 or GSTA2
   Evidence: PMID 9380738, 12119004, 12119004, 12119004, 12119004, 9380738, 9380738, 9380738
   MetaNetX MNXR103548

42. MAR02073, EC 2.5.1.18
   2-hydroxyestrone-4-S-glutathione ⇌ estrone-2,3-quinone + GSH  (mitochondria)
   Genes: MGST1 or GSTO2 or GSTP1 or MGST2 or GSTT2 or GSTZ1 or GSTT2B or GSTM1 or GSTM5 or GSTM3 or MGST3 or GSTO1 or HPGDS or GSTM4 or GSTA4 or GSTA3 or GSTA5 or GSTK1 or GSTM2 or GSTA1 or GSTA2
   Evidence: PMID 9380738
   MetaNetX MNXR103651

43. MAR02084, EC 2.5.1.18
   4-hydroxyestrone-2-S-glutathione ⇌ estrone-3,4-quinone + GSH  (mitochondria)
   Genes: MGST1 or GSTO2 or GSTP1 or MGST2 or GSTT2 or GSTZ1 or GSTT2B or GSTM1 or GSTM5 or GSTM3 or MGST3 or GSTO1 or HPGDS or GSTM4 or GSTA4 or GSTA3 or GSTA5 or GSTK1 or GSTM2 or GSTA1 or GSTA2
   Evidence: PMID 9380738, 12119004, 12119004, 12119004, 9380738, 12119004, 9380738, 9380738
   MetaNetX MNXR103550

44. MAR02096, EC 2.5.1.18
   17beta-estradiol-3,4-quinone + GSH ⇌ 4-hydroxy-17beta-estradiol-2-S-glutathione  (mitochondria)
   Genes: MGST1 or GSTO2 or GSTP1 or MGST2 or GSTT2 or GSTZ1 or GSTT2B or GSTM1 or GSTM5 or GSTM3 or MGST3 or GSTO1 or HPGDS or GSTM4 or GSTA4 or GSTA3 or GSTA5 or GSTK1 or GSTM2 or GSTA1 or GSTA2
   Evidence: PMID 12119004, 9380738, 9380738, 12119004, 9380738, 12119004, 9380738, 12119004
   MetaNetX MNXR103549

45. MAR02107, EC 2.5.1.18
   17beta-estradiol-2,3-quinone + GSH ⇌ 2-hydroxy-17beta-estradiol-4-S-glutathione  (mitochondria)
   Genes: MGST1 or GSTO2 or GSTP1 or MGST2 or GSTT2 or GSTZ1 or GSTT2B or GSTM1 or GSTM5 or GSTM3 or MGST3 or GSTO1 or HPGDS or GSTM4 or GSTA4 or GSTA3 or GSTA5 or GSTK1 or GSTM2 or GSTA1 or GSTA2
   Evidence: PMID 9705753
   MetaNetX MNXR103529

46. MAR02111, EC 2.5.1.18
   17beta-estradiol-2,3-quinone + GSH ⇌ 2-hydroxy-17beta-estradiol-1-S-glutathione  (mitochondria)
   Genes: MGST1 or GSTO2 or GSTP1 or MGST2 or GSTT2 or GSTZ1 or GSTT2B or GSTM1 or GSTM5 or GSTM3 or MGST3 or GSTO1 or HPGDS or GSTM4 or GSTA4 or GSTA3 or GSTA5 or GSTK1 or GSTM2 or GSTA1 or GSTA2
   Evidence: PMID 9380738
   MetaNetX MNXR103650

47. MAR02070, EC 2.5.1.18
   2-hydroxyestrone-1-S-glutathione ⇌ estrone-2,3-quinone + GSH  (endoplasmic reticulum)
   Genes: MGST1 or GSTO2 or GSTP1 or MGST2 or GSTT2 or GSTZ1 or GSTT2B or GSTM1 or GSTM5 or GSTM3 or MGST3 or GSTO1 or HPGDS or GSTM4 or GSTA4 or GSTA3 or GSTA5 or GSTK1 or GSTM2 or GSTA1 or GSTA2
   Evidence: PMID 9380738, 12119004, 12119004, 12119004, 12119004, 9380738, 9380738, 9380738
   MetaNetX MNXR103548

48. MAR02074, EC 2.5.1.18
   2-hydroxyestrone-4-S-glutathione ⇌ estrone-2,3-quinone + GSH  (endoplasmic reticulum)
   Genes: MGST1 or GSTO2 or GSTP1 or MGST2 or GSTT2 or GSTZ1 or GSTT2B or GSTM1 or GSTM5 or GSTM3 or MGST3 or GSTO1 or HPGDS or GSTM4 or GSTA4 or GSTA3 or GSTA5 or GSTK1 or GSTM2 or GSTA1 or GSTA2
   Evidence: PMID 9380738
   MetaNetX MNXR103651

49. MAR02085, EC 2.5.1.18
   4-hydroxyestrone-2-S-glutathione ⇌ estrone-3,4-quinone + GSH  (endoplasmic reticulum)
   Genes: MGST1 or GSTO2 or GSTP1 or MGST2 or GSTT2 or GSTZ1 or GSTT2B or GSTM1 or GSTM5 or GSTM3 or MGST3 or GSTO1 or HPGDS or GSTM4 or GSTA4 or GSTA3 or GSTA5 or GSTK1 or GSTM2 or GSTA1 or GSTA2
   Evidence: PMID 9380738, 12119004, 12119004, 12119004, 9380738, 12119004, 9380738, 9380738
   MetaNetX MNXR103550

50. MAR02097, EC 2.5.1.18
   17beta-estradiol-3,4-quinone + GSH ⇌ 4-hydroxy-17beta-estradiol-2-S-glutathione  (endoplasmic reticulum)
   Genes: MGST1 or GSTO2 or GSTP1 or MGST2 or GSTT2 or GSTZ1 or GSTT2B or GSTM1 or GSTM5 or GSTM3 or MGST3 or GSTO1 or HPGDS or GSTM4 or GSTA4 or GSTA3 or GSTA5 or GSTK1 or GSTM2 or GSTA1 or GSTA2
   Evidence: PMID 12119004, 9380738, 9380738, 12119004, 9380738, 12119004, 9380738, 12119004
   MetaNetX MNXR103549

51. MAR02108, EC 2.5.1.18
   17beta-estradiol-2,3-quinone + GSH ⇌ 2-hydroxy-17beta-estradiol-4-S-glutathione  (endoplasmic reticulum)
   Genes: MGST1 or GSTO2 or GSTP1 or MGST2 or GSTT2 or GSTZ1 or GSTT2B or GSTM1 or GSTM5 or GSTM3 or MGST3 or GSTO1 or HPGDS or GSTM4 or GSTA4 or GSTA3 or GSTA5 or GSTK1 or GSTM2 or GSTA1 or GSTA2
   Evidence: PMID 9705753
   MetaNetX MNXR103529

52. MAR02112, EC 2.5.1.18
   17beta-estradiol-2,3-quinone + GSH ⇌ 2-hydroxy-17beta-estradiol-1-S-glutathione  (endoplasmic reticulum)
   Genes: MGST1 or GSTO2 or GSTP1 or MGST2 or GSTT2 or GSTZ1 or GSTT2B or GSTM1 or GSTM5 or GSTM3 or MGST3 or GSTO1 or HPGDS or GSTM4 or GSTA4 or GSTA3 or GSTA5 or GSTK1 or GSTM2 or GSTA1 or GSTA2
   Evidence: PMID 9380738
   MetaNetX MNXR103650

53. MAR02071, EC 2.5.1.18
   2-hydroxyestrone-1-S-glutathione ⇌ estrone-2,3-quinone + GSH  (peroxisome)
   Genes: MGST1 or GSTO2 or GSTP1 or MGST2 or GSTT2 or GSTZ1 or GSTT2B or GSTM1 or GSTM5 or GSTM3 or MGST3 or GSTO1 or HPGDS or GSTM4 or GSTA4 or GSTA3 or GSTA5 or GSTK1 or GSTM2 or GSTA1 or GSTA2
   Evidence: PMID 9380738, 12119004, 12119004, 12119004, 12119004, 9380738, 9380738, 9380738
   MetaNetX MNXR103548

54. MAR02075, EC 2.5.1.18
   2-hydroxyestrone-4-S-glutathione ⇌ estrone-2,3-quinone + GSH  (peroxisome)
   Genes: MGST1 or GSTO2 or GSTP1 or MGST2 or GSTT2 or GSTZ1 or GSTT2B or GSTM1 or GSTM5 or GSTM3 or MGST3 or GSTO1 or HPGDS or GSTM4 or GSTA4 or GSTA3 or GSTA5 or GSTK1 or GSTM2 or GSTA1 or GSTA2
   Evidence: PMID 9380738
   MetaNetX MNXR103651

55. MAR02086, EC 2.5.1.18
   4-hydroxyestrone-2-S-glutathione ⇌ estrone-3,4-quinone + GSH  (peroxisome)
   Genes: MGST1 or GSTO2 or GSTP1 or MGST2 or GSTT2 or GSTZ1 or GSTT2B or GSTM1 or GSTM5 or GSTM3 or MGST3 or GSTO1 or HPGDS or GSTM4 or GSTA4 or GSTA3 or GSTA5 or GSTK1 or GSTM2 or GSTA1 or GSTA2
   Evidence: PMID 9380738, 12119004, 12119004, 12119004, 9380738, 12119004, 9380738, 9380738
   MetaNetX MNXR103550

56. MAR02098, EC 2.5.1.18
   17beta-estradiol-3,4-quinone + GSH ⇌ 4-hydroxy-17beta-estradiol-2-S-glutathione  (peroxisome)
   Genes: MGST1 or GSTO2 or GSTP1 or MGST2 or GSTT2 or GSTZ1 or GSTT2B or GSTM1 or GSTM5 or GSTM3 or MGST3 or GSTO1 or HPGDS or GSTM4 or GSTA4 or GSTA3 or GSTA5 or GSTK1 or GSTM2 or GSTA1 or GSTA2
   Evidence: PMID 12119004, 9380738, 9380738, 12119004, 9380738, 12119004, 9380738, 12119004
   MetaNetX MNXR103549

57. MAR02109, EC 2.5.1.18
   17beta-estradiol-2,3-quinone + GSH ⇌ 2-hydroxy-17beta-estradiol-4-S-glutathione  (peroxisome)
   Genes: MGST1 or GSTO2 or GSTP1 or MGST2 or GSTT2 or GSTZ1 or GSTT2B or GSTM1 or GSTM5 or GSTM3 or MGST3 or GSTO1 or HPGDS or GSTM4 or GSTA4 or GSTA3 or GSTA5 or GSTK1 or GSTM2 or GSTA1 or GSTA2
   Evidence: PMID 9705753
   MetaNetX MNXR103529

58. MAR02113, EC 2.5.1.18
   17beta-estradiol-2,3-quinone + GSH ⇌ 2-hydroxy-17beta-estradiol-1-S-glutathione  (peroxisome)
   Genes: MGST1 or GSTO2 or GSTP1 or MGST2 or GSTT2 or GSTZ1 or GSTT2B or GSTM1 or GSTM5 or GSTM3 or MGST3 or GSTO1 or HPGDS or GSTM4 or GSTA4 or GSTA3 or GSTA5 or GSTK1 or GSTM2 or GSTA1 or GSTA2
   Evidence: PMID 9380738
   MetaNetX MNXR103650

59. MAR02089, EC 1.11.1.7, 1.11.1.8, 1.11.2.2
   17beta-estradiol-3,4-semiquinone + 2 H2O → 4-hydroxy-17beta-estradiol + H2O2  (lysosome)
   Genes: MPO or TPO or PRDX6 or EPX or LPO Closed in the default model.

60. MAR02091
   17beta-estradiol-3,4-semiquinone + O2 → 17beta-estradiol-3,4-quinone + O2-  (cytosol)
   Evidence: PMID 9380738, 9380738, 9380738
   MetaNetX MNXR103535

61. MAR02100, EC 1.11.1.7, 1.11.1.8, 1.11.2.2
   17beta-estradiol-2,3-semiquinone + 2 H2O ⇌ 2-hydroxyestradiol-17beta + H+ + H2O2  (lysosome)
   Genes: MPO or TPO or PRDX6 or EPX or LPO

62. MAR02102
   17beta-estradiol-2,3-semiquinone + O2 → 17beta-estradiol-2,3-quinone + H+ + O2-  (cytosol)
   Evidence: PMID 9380738, 9380738, 9380738
   MetaNetX MNXR103534